Biosynthesis of cofactors - Saccharolobus solfataricus SARC-C
KEGG pathway ssof01240
Organism: Saccharolobus solfataricus SARC-C (Prokaryotes > Archaea > Thermoproteota > Saccharolobus)
Genes are placed on KEGG's reference pathway by orthology. The organism may not use every step.
Class: Pathway map

## De novo pyrimidine biosynthesis, glutamine (+ PRPP) => UMP (module M00051, complete in this genome)
1) L-Glutamine => Carbamoyl phosphate. 2 ATP + L-Glutamine + HCO3- + H2O <=> 2 ADP + Orthophosphate + L-Glutamate + Carbamoyl phosphate (R00575, EC 6.3.5.5). Catalysed by carbamoyl-phosphate synthase large subunit: carB (SULC_1730); carbamoyl-phosphate synthase small subunit: SULC_1729.
2) Carbamoyl phosphate => N-Carbamoyl-L-aspartate. Carbamoyl phosphate + L-Aspartate <=> Orthophosphate + N-Carbamoyl-L-aspartate (R01397, EC 2.1.3.2). Catalysed by aspartate carbamoyltransferase catalytic subunit: pyrB (SULC_1705); aspartate carbamoyltransferase regulatory subunit: SULC_1704.
3) N-Carbamoyl-L-aspartate => (S)-Dihydroorotate. (S)-Dihydroorotate + H2O <=> N-Carbamoyl-L-aspartate (R01993, EC 3.5.2.3). Catalysed by dihydroorotase: SULC_1702.
4) (S)-Dihydroorotate => Orotate. (S)-Dihydroorotate + Fumarate <=> Orotate + Succinate (R01867, EC 1.3.98.1). Catalysed by dihydroorotate dehydrogenase (fumarate): SULC_1701.
5) Orotate + 5-Phospho-alpha-D-ribose 1-diphosphate => Orotidine 5'-phosphate. Orotidine 5'-phosphate + Diphosphate <=> Orotate + 5-Phospho-alpha-D-ribose 1-diphosphate (R01870, EC 2.4.2.10). Catalysed by orotate phosphoribosyltransferase: SULC_1706.
6) Orotidine 5'-phosphate => UMP. Orotidine 5'-phosphate <=> UMP + CO2 (R00965, EC 4.1.1.23). Catalysed by orotidine-5'-phosphate decarboxylase: SULC_1707.

## Pyrimidine ribonucleotide biosynthesis, UMP => UDP/UTP,CDP/CTP (module M00052, complete in this genome)
1) UMP <=> UDP. ATP + UMP <=> ADP + UDP (R00158, EC 2.7.4.22). Catalysed by uridylate kinase: SULC_1986.
2) UDP <=> UTP. ATP + UDP <=> ADP + UTP (R00156, EC 2.7.4.6). Catalysed by nucleoside-diphosphate kinase: SULC_1246.
3) UTP => CTP. ATP + UTP + Ammonia <=> ADP + Orthophosphate + CTP (R00571, EC 6.3.4.2). Catalysed by CTP synthase: SULC_1218. Alternatively: ATP + UTP + L-Glutamine + H2O <=> ADP + Orthophosphate + CTP + L-Glutamate (R00573, EC 6.3.4.2). Catalysed by CTP synthase: SULC_1218.
4) CTP <=> CDP. ATP + CDP <=> ADP + CTP (R00570, EC 2.7.4.6). Catalysed by nucleoside-diphosphate kinase: SULC_1246.

## Molybdenum cofactor biosynthesis, GTP => molybdenum cofactor (module M00880, complete in this genome)
1) GTP => (8S)-3',8-Cyclo-7,8-dihydroguanosine 5'-triphosphate. GTP + S-Adenosyl-L-methionine + Reduced acceptor <=> (8S)-3',8-Cyclo-7,8-dihydroguanosine 5'-triphosphate + 5'-Deoxyadenosine + L-Methionine + Acceptor (R09394, EC 4.1.99.22). Catalysed by GTP 3',8-cyclase: moaA (SULC_1379).
2) (8S)-3',8-Cyclo-7,8-dihydroguanosine 5'-triphosphate => Precursor Z. (8S)-3',8-Cyclo-7,8-dihydroguanosine 5'-triphosphate + H2O <=> Precursor Z + Diphosphate (R11372, EC 4.6.1.17). Catalysed by cyclic pyranopterin monophosphate synthase: moaC (SULC_1858).
3) Precursor Z => Molybdopterin. Precursor Z + 2 Thiocarboxy-[sulfur-carrier protein] <=> Molybdopterin + 2 Sulfur-carrier protein (R09395, EC 2.8.1.12). Catalysed by MoaE-MoaD fusion protein: SULC_0193.
4) Molybdopterin => Adenylated molybdopterin. ATP + Molybdopterin <=> Diphosphate + Adenylated molybdopterin (R09726, EC 2.7.7.75). Catalysed by molybdopterin adenylyltransferase: SULC_1037.
5) Adenylated molybdopterin => Molybdoenzyme molybdenum cofactor. Adenylated molybdopterin + Molybdate <=> Molybdoenzyme molybdenum cofactor + AMP + H2O (R09735, EC 2.10.1.1). Catalysed by molybdopterin molybdotransferase: SULC_1759.

## Thiamine biosynthesis, archaea, AIR (+ NAD+) => TMP/TPP (module M00896, complete in this genome)
1) Glycine + NAD+ => ADP-5-ethyl-4-methylthiazole-2-carboxylate. NAD+ + Glycine + Hydrogen sulfide <=> Nicotinamide + ADP-5-ethyl-4-methylthiazole-2-carboxylate + 3 H2O (R12026, EC 2.4.2.59). Catalysed by sulfide-dependent adenosine diphosphate thiazole synthase: SULC_1455.
2) ADP-5-ethyl-4-methylthiazole-2-carboxylate => 2-(2-Carboxy-4-methylthiazol-5-yl)ethyl phosphate. Reaction R10711. No gene is listed for this step.
3) New starting compound: Aminoimidazole ribotide => 4-Amino-2-methyl-5-(phosphooxymethyl)pyrimidine. Aminoimidazole ribotide + S-Adenosyl-L-methionine <=> 4-Amino-2-methyl-5-(phosphooxymethyl)pyrimidine + 5'-Deoxyadenosine + L-Methionine + Formate + CO (R03472, EC 4.1.99.17). Catalysed by phosphomethylpyrimidine synthase: thiC (SULC_2765).
4) 4-Amino-2-methyl-5-(phosphooxymethyl)pyrimidine => 4-Amino-5-hydroxymethyl-2-methylpyrimidine diphosphate. ATP + 4-Amino-2-methyl-5-(phosphooxymethyl)pyrimidine <=> ADP + 4-Amino-5-hydroxymethyl-2-methylpyrimidine diphosphate (R04509, EC 2.7.4.7). Catalysed by hydroxymethylpyrimidine kinase / phosphomethylpyrimidine kinase / thiamine-phosphate diphosphorylase: thiD (SULC_0192).
5) 4-Amino-5-hydroxymethyl-2-methylpyrimidine diphosphate + 2-(2-Carboxy-4-methylthiazol-5-yl)ethyl phosphate => Thiamin monophosphate. 4-Amino-5-hydroxymethyl-2-methylpyrimidine diphosphate + 2-(2-Carboxy-4-methylthiazol-5-yl)ethyl phosphate <=> Thiamin monophosphate + Diphosphate + CO2 (R10712, EC 2.5.1.3). Catalysed by hydroxymethylpyrimidine kinase / phosphomethylpyrimidine kinase / thiamine-phosphate diphosphorylase: thiD; thiamine-phosphate diphosphorylase: SULC_1055.
6) Thiamin monophosphate => Thiamin diphosphate. ATP + Thiamin monophosphate <=> ADP + Thiamin diphosphate (R00617, EC 2.7.4.16). Catalysed by thiamine-monophosphate kinase: SULC_1254.

## Adenine ribonucleotide biosynthesis, IMP => ADP,ATP (module M00049, complete in this genome)
1) IMP => N6-(1,2-Dicarboxyethyl)-AMP. GTP + IMP + L-Aspartate <=> GDP + Orthophosphate + N6-(1,2-Dicarboxyethyl)-AMP (R01135, EC 6.3.4.4). Catalysed by adenylosuccinate synthase: SULC_1259.
2) N6-(1,2-Dicarboxyethyl)-AMP => AMP. N6-(1,2-Dicarboxyethyl)-AMP <=> Fumarate + AMP (R01083, EC 4.3.2.2). Catalysed by adenylosuccinate lyase: SULC_1256.
3) AMP => ADP. ATP + AMP <=> 2 ADP (R00127, EC 2.7.4.3). Catalysed by adenylate kinase: SULC_1779; adenylate kinase: SULC_1483.
4) ADP => ATP. ATP + NDP <=> ADP + Nucleoside triphosphate (R00331, EC 2.7.4.6). Catalysed by nucleoside-diphosphate kinase: SULC_1246.

## Cobalamin biosynthesis, anaerobic, uroporphyrinogen III => sirohydrochlorin => cobyrinate a,c-diamide (module M00924, partly present)
1) Uroporphyrinogen III => Precorrin 2. 2 S-Adenosyl-L-methionine + Uroporphyrinogen III <=> 2 S-Adenosyl-L-homocysteine + Precorrin 2 (R03194, EC 2.1.1.107). Catalysed by uroporphyrin-III C-methyltransferase: cobA (SULC_0231), cobA (SULC_0697).
2) Precorrin 2 => Sirohydrochlorin. Precorrin 2 + NAD+ <=> Sirohydrochlorin + NADH + H+ (R03947, EC 1.3.1.76). Catalysed by precorrin-2 dehydrogenase: SULC_1194.
3) Sirohydrochlorin => Cobalt-sirohydrochlorin. Sirohydrochlorin + Cobalt ion <=> Cobalt-sirohydrochlorin + 2 H+ (R05807, EC 4.99.1.3). Catalysed by sirohydrochlorin cobaltochelatase: SULC_1432.
4) Cobalt-sirohydrochlorin => Cobalt-factor III. Cobalt-sirohydrochlorin + S-Adenosyl-L-methionine <=> Cobalt-factor III + S-Adenosyl-L-homocysteine (R05808, EC 2.1.1.151). Catalysed by precorrin-2/cobalt-factor-2 C20-methyltransferase: SULC_0111.
5) Cobalt-factor III => Cobalt-precorrin 4. S-Adenosyl-L-methionine + Cobalt-factor III + Reduced acceptor <=> S-Adenosyl-L-homocysteine + Cobalt-precorrin 4 + Acceptor (R11580, EC 2.1.1.272). Catalysed by precorrin-3B C17-methyltransferase / cobalt-factor III methyltransferase: SULC_0114.
6) Cobalt-precorrin 4 => Cobalt-precorrin 5A. Cobalt-precorrin 4 + S-Adenosyl-L-methionine <=> Cobalt-precorrin 5A + S-Adenosyl-L-homocysteine (R05810, EC 2.1.1.271). Catalysed by precorrin-4/cobalt-precorrin-4 C11-methyltransferase: cobM (SULC_0110).
7) Cobalt-precorrin 5A => Cobalt-precorrin 5B. Cobalt-precorrin 5A + H2O <=> Cobalt-precorrin 5B + Acetaldehyde (R07772, EC 3.7.1.12). Catalysed by cobalt-precorrin 5A hydrolase: cbiG (SULC_0109), SULC_1141.
8) Cobalt-precorrin 5B => Cobalt-precorrin 6. Cobalt-precorrin 5B + S-Adenosyl-L-methionine <=> Cobalt-precorrin 6 + S-Adenosyl-L-homocysteine (R07773, EC 2.1.1.195). Catalysed by cobalt-precorrin-5B (C1)-methyltransferase: SULC_0113.
9) Cobalt-precorrin 6 => Cobalt-dihydro-precorrin 6. Reaction R05812. No gene is listed for this step.
10) Cobalt-dihydro-precorrin 6 => Cobalt-precorrin 7. Cobalt-dihydro-precorrin 6 + S-Adenosyl-L-methionine <=> Cobalt-precorrin 7 + S-Adenosyl-L-homocysteine + CO2 (R07774, EC 2.1.1.196). Catalysed by cobalt-precorrin-6B (C15)-methyltransferase: cbiT (SULC_0112).
11) Cobalt-precorrin 7 => Cobalt-precorrin 8. Cobalt-precorrin 7 + S-Adenosyl-L-methionine <=> Cobalt-precorrin 8 + S-Adenosyl-L-homocysteine (R07775, EC 2.1.1.289). Catalysed by cobalt-precorrin-7 (C5)-methyltransferase: SULC_0108.
12) Cobalt-precorrin 8 <=> Cobyrinate (R05814, EC 5.4.99.60). Catalysed by precorrin-8X/cobalt-precorrin-8 methylmutase: SULC_0115.
13) Cobyrinate => Cob(II)yrinate a,c diamide. Cobyrinate + 2 L-Glutamine + 2 ATP + 2 H2O <=> Cob(II)yrinate a,c diamide + 2 L-Glutamate + 2 ADP + 2 Orthophosphate (R05815, EC 6.3.5.11). Catalysed by cobyrinic acid a,c-diamide synthase: SULC_1427.

## Siroheme biosynthesis, glutamyl-tRNA => siroheme (module M00846, partly present)
1) L-Glutamyl-tRNA(Glu) => (S)-4-Amino-5-oxopentanoate. L-Glutamyl-tRNA(Glu) + NADPH + H+ <=> (S)-4-Amino-5-oxopentanoate + tRNA(Glu) + NADP+ (R04109, EC 1.2.1.70). Catalysed by glutamyl-tRNA reductase: SULC_1195.
2) (S)-4-Amino-5-oxopentanoate => 5-Aminolevulinate. 5-Aminolevulinate <=> (S)-4-Amino-5-oxopentanoate (R02272, EC 5.4.3.8). Catalysed by glutamate-1-semialdehyde 2,1-aminomutase: hemL (SULC_1197).
3) 5-Aminolevulinate => Porphobilinogen. 2 5-Aminolevulinate <=> Porphobilinogen + 2 H2O (R00036, EC 4.2.1.24). Catalysed by porphobilinogen synthase: hemB (SULC_1196).
4) Porphobilinogen => Hydroxymethylbilane. 4 Porphobilinogen + H2O <=> Hydroxymethylbilane + 4 Ammonia (R00084, EC 2.5.1.61). Catalysed by hydroxymethylbilane synthase: hemC (SULC_1198).
5) Hydroxymethylbilane => Uroporphyrinogen III. Hydroxymethylbilane <=> Uroporphyrinogen III + H2O (R03165, EC 4.2.1.75). Catalysed by uroporphyrinogen-III synthase: SULC_1199.
6) Uroporphyrinogen III => Precorrin 2. Reaction R03194 (cobA), as in step 1 of module M00924.
7) Precorrin 2 => Sirohydrochlorin. Reaction R03947 (SULC_1194), as in step 2 of module M00924.
8) Sirohydrochlorin => Siroheme. Reaction R02864. No gene is listed for this step.

## Cobalamin biosynthesis, aerobic, uroporphyrinogen III => precorrin 2 => cobyrinate a,c-diamide (module M00925, partly present)
1) Uroporphyrinogen III => Precorrin 2. Reaction R03194 (cobA), as in step 1 of module M00924.
2) Precorrin 2 => Precorrin 3A. S-Adenosyl-L-methionine + Precorrin 2 <=> S-Adenosyl-L-homocysteine + Precorrin 3A + H+ (R03948, EC 2.1.1.130). Catalysed by precorrin-2/cobalt-factor-2 C20-methyltransferase: SULC_0111.
3) Precorrin 3A => Precorrin 3B. Reaction R05217. No gene is listed for this step.
4) Precorrin 3B => Precorrin 4. S-Adenosyl-L-methionine + Precorrin 3B <=> S-Adenosyl-L-homocysteine + Precorrin 4 (R05180, EC 2.1.1.131). Catalysed by precorrin-3B C17-methyltransferase / cobalt-factor III methyltransferase: SULC_0114.
5) Precorrin 4 => Precorrin 5. S-Adenosyl-L-methionine + Precorrin 4 <=> S-Adenosyl-L-homocysteine + Precorrin 5 (R05181, EC 2.1.1.133). Catalysed by precorrin-4/cobalt-precorrin-4 C11-methyltransferase: cobM.
6) Precorrin 5 => Precorrin 6X. Reaction R05219. No gene is listed for this step.
7) Precorrin 6X => Precorrin 6Y. Reaction R05150. No gene is listed for this step.
8) Precorrin 6Y => Precorrin 8X. Reaction R05149. No gene is listed for this step.
9) Precorrin 8X <=> Hydrogenobyrinate (R05177, EC 5.4.99.61). Catalysed by precorrin-8X/cobalt-precorrin-8 methylmutase: SULC_0115.
10) Hydrogenobyrinate => Hydrogenobyrinate a,c diamide. Hydrogenobyrinate + 2 L-Glutamine + 2 ATP + 2 H2O <=> Hydrogenobyrinate a,c diamide + 2 Orthophosphate + 2 L-Glutamate + 2 ADP (R05224, EC 6.3.5.9). Catalysed by cobyrinic acid a,c-diamide synthase: SULC_1427.
11) Hydrogenobyrinate a,c diamide => Cob(II)yrinate a,c diamide. Reaction R05227. No gene is listed for this step.

## Cobalamin biosynthesis, cobyrinate a,c-diamide => cobalamin (module M00122, partly present)
1) Cob(II)yrinate a,c diamide => Adenosyl cobyrinate a,c diamide. 2 ATP + 2 Cob(II)yrinate a,c diamide + [Reduced NADPH---hemoprotein reductase] <=> 2 Triphosphate + 2 Adenosyl cobyrinate a,c diamide + [Oxidized NADPH---hemoprotein reductase] (R12184, EC 2.5.1.17). Catalysed by cob(I)alamin adenosyltransferase: SULC_1394, SULC_1680.
2) Adenosyl cobyrinate a,c diamide => Adenosyl cobyrinate hexaamide. Adenosyl cobyrinate a,c diamide + 4 L-Glutamine + 4 ATP + 4 H2O <=> Adenosyl cobyrinate hexaamide + 4 L-Glutamate + 4 Orthophosphate + 4 ADP (R05225, EC 6.3.5.10). Catalysed by adenosylcobyric acid synthase: SULC_1001.
3) Adenosyl cobyrinate hexaamide => Adenosyl cobinamide. ATP + Adenosyl cobyrinate hexaamide + (R)-1-Aminopropan-2-ol <=> ADP + Orthophosphate + Adenosyl cobinamide (R07302, EC 6.3.1.10). Catalysed by adenosylcobinamide-phosphate synthase: SULC_1003.
4) Adenosyl cobinamide => Adenosyl cobinamide phosphate. Reaction R05221 or R06558. No gene is listed for this step.
Alternative to steps 3-4: Adenosyl cobyrinate hexaamide => Adenosyl cobinamide phosphate. Adenosyl cobyrinate hexaamide + D-1-Aminopropan-2-ol O-phosphate + ATP <=> Adenosyl cobinamide phosphate + ADP + Orthophosphate (R06529, EC 6.3.1.10). Catalysed by adenosylcobinamide-phosphate synthase: SULC_1003.
5) Adenosyl cobinamide phosphate => Adenosine-GDP-cobinamide. Reaction R05222. No gene is listed for this step.
6) New starting compound: Dimethylbenzimidazole => N1-(5-Phospho-alpha-D-ribosyl)-5,6-dimethylbenzimidazole. Reaction R04148. No gene is listed for this step.
7) N1-(5-Phospho-alpha-D-ribosyl)-5,6-dimethylbenzimidazole => alpha-Ribazole. Reaction R04594. No gene is listed for this step.
8) Adenosine-GDP-cobinamide + alpha-Ribazole => Cobamide coenzyme. Cobamide coenzyme + GMP <=> Adenosine-GDP-cobinamide + alpha-Ribazole (R05223, EC 2.7.8.26). Catalysed by adenosylcobinamide-GDP ribazoletransferase: cobS (SULC_1002).

## Riboflavin biosynthesis, fungi, GTP => riboflavin/FMN/FAD (module M00911, partly present)
1) GTP => 2,5-Diamino-6-(5-phospho-D-ribosylamino)pyrimidin-4(3H)-one. Reaction R00425. No gene is listed for this step.
2) 2,5-Diamino-6-(5-phospho-D-ribosylamino)pyrimidin-4(3H)-one => 2,5-Diamino-6-(5-phospho-D-ribitylamino)pyrimidin-4(3H)-one. 2,5-Diamino-6-(5-phospho-D-ribosylamino)pyrimidin-4(3H)-one + NADH + H+ <=> 2,5-Diamino-6-(5-phospho-D-ribitylamino)pyrimidin-4(3H)-one + NAD+ (R09375, EC 1.1.1.302). Catalysed by 2,5-diamino-6-(ribosylamino)-4(3H)-pyrimidinone 5'-phosphate reductase: SULC_2831. Alternatively: 2,5-Diamino-6-(5-phospho-D-ribosylamino)pyrimidin-4(3H)-one + NADPH + H+ <=> 2,5-Diamino-6-(5-phospho-D-ribitylamino)pyrimidin-4(3H)-one + NADP+ (R09376, EC 1.1.1.302). Catalysed by 2,5-diamino-6-(ribosylamino)-4(3H)-pyrimidinone 5'-phosphate reductase: SULC_2831.
3) 2,5-Diamino-6-(5-phospho-D-ribitylamino)pyrimidin-4(3H)-one => 5-Amino-6-(5'-phospho-D-ribitylamino)uracil. Reaction R09377. No gene is listed for this step.
4) 5-Amino-6-(5'-phospho-D-ribitylamino)uracil => 5-Amino-6-(1-D-ribitylamino)uracil. Reaction R07280. No gene is listed for this step.
5) New starting compound: D-Ribulose 5-phosphate => L-3,4-Dihydroxybutan-2-one 4-phosphate. D-Ribulose 5-phosphate <=> L-3,4-Dihydroxybutan-2-one 4-phosphate + Formate (R07281, EC 4.1.99.12). Catalysed by 3,4-dihydroxy 2-butanone 4-phosphate synthase: SULC_1425.
6) 5-Amino-6-(1-D-ribitylamino)uracil + L-3,4-Dihydroxybutan-2-one 4-phosphate => 6,7-Dimethyl-8-(D-ribityl)lumazine. 5-Amino-6-(1-D-ribitylamino)uracil + L-3,4-Dihydroxybutan-2-one 4-phosphate <=> 6,7-Dimethyl-8-(D-ribityl)lumazine + 2 H2O + Orthophosphate (R04457, EC 2.5.1.78). Catalysed by 6,7-dimethyl-8-ribityllumazine synthase: SULC_1423.
7) 6,7-Dimethyl-8-(D-ribityl)lumazine => Riboflavin. 2 6,7-Dimethyl-8-(D-ribityl)lumazine <=> Riboflavin + 5-Amino-6-(1-D-ribitylamino)uracil (R00066, EC 2.5.1.9). Catalysed by riboflavin synthase: SULC_1424.
8) Riboflavin => FMN. Reaction R00549. No gene is listed for this step.
9) FMN => FAD. Reaction R00161. No gene is listed for this step.

## Coenzyme A biosynthesis, archaea, 2-oxoisovalerate => 4-phosphopantoate => CoA (module M00914, partly present)
1) 3-Methyl-2-oxobutanoic acid => 2-Dehydropantoate. 5,10-Methylenetetrahydrofolate + 3-Methyl-2-oxobutanoic acid + H2O <=> Tetrahydrofolate + 2-Dehydropantoate (R01226, EC 2.1.2.11). Catalysed by 3-methyl-2-oxobutanoate hydroxymethyltransferase: panB (SULC_0198).
2) 2-Dehydropantoate => (R)-Pantoate. Reaction R02472. No gene is listed for this step.
3) (R)-Pantoate => (R)-4-Phosphopantoate. ATP + (R)-Pantoate <=> ADP + (R)-4-Phosphopantoate (R09378, EC 2.7.1.169). Catalysed by pantoate kinase: SULC_0196.
4) (R)-4-Phosphopantoate => D-4'-Phosphopantothenate. ATP + (R)-4-Phosphopantoate + beta-Alanine <=> AMP + Diphosphate + D-4'-Phosphopantothenate (R09379, EC 6.3.2.36). Catalysed by 4-phosphopantoate---beta-alanine ligase: SULC_0197.
5) D-4'-Phosphopantothenate => (R)-4'-Phosphopantothenoyl-L-cysteine. CTP + D-4'-Phosphopantothenate + L-Cysteine <=> CMP + Diphosphate + (R)-4'-Phosphopantothenoyl-L-cysteine (R04231, EC 6.3.2.5). Catalysed by phosphopantothenoylcysteine decarboxylase / phosphopantothenate---cysteine ligase: coaBC (SULC_1225).
6) (R)-4'-Phosphopantothenoyl-L-cysteine => Pantetheine 4'-phosphate. (R)-4'-Phosphopantothenoyl-L-cysteine <=> Pantetheine 4'-phosphate + CO2 (R03269, EC 4.1.1.36). Catalysed by phosphopantothenoylcysteine decarboxylase / phosphopantothenate---cysteine ligase: coaBC.
7) Pantetheine 4'-phosphate => Dephospho-CoA. Reaction R03035. No gene is listed for this step.
8) Dephospho-CoA => CoA. GTP + Dephospho-CoA <=> GDP + CoA (R12608, EC 2.7.1.237). Catalysed by GTP-dependent dephospho-CoA kinase: SULC_1438.

## NAD biosynthesis, aspartate => quinolinate => NAD (module M00115, partly present)
1) L-Aspartate => Iminoaspartate. L-Aspartate + Oxygen <=> Iminoaspartate + Hydrogen peroxide (R00481, EC 1.4.3.16). Catalysed by L-aspartate oxidase: SULC_2005.
2) Iminoaspartate => Quinolinate. Quinolinate + 2 H2O + Orthophosphate <=> Iminoaspartate + Glycerone phosphate (R04292, EC 2.5.1.72). Catalysed by quinolinate synthase: nadA (SULC_2006).
3) Quinolinate => Nicotinate D-ribonucleotide. Nicotinate D-ribonucleotide + Diphosphate + CO2 <=> Quinolinate + 5-Phospho-alpha-D-ribose 1-diphosphate (R03348, EC 2.4.2.19). Catalysed by nicotinate-nucleotide pyrophosphorylase (carboxylating): nadC (SULC_2004).
4) Nicotinate D-ribonucleotide => Deamino-NAD+. Reaction R03005. No gene is listed for this step.
5) Deamino-NAD+ => NAD+. ATP + Deamino-NAD+ + Ammonia <=> AMP + Diphosphate + NAD+ (R00189, EC 6.3.1.5). Catalysed by NAD+ synthase: SULC_2910.

## Heme biosynthesis, archaea, siroheme => heme (module M00847, partly present)
1) Siroheme => 12,18-Didecarboxysiroheme. Reaction R12000. No gene is listed for this step.
2) 12,18-Didecarboxysiroheme <=> Fe-coproporphyrin III (R12001). Catalysed by Fe-coproporphyrin III synthase: SULC_2654.
3) Fe-coproporphyrin III => Heme. Fe-coproporphyrin III + 2 S-Adenosyl-L-methionine <=> Heme + 2 CO2 + 2 5'-Deoxyadenosine + 2 L-Methionine (R12002, EC 1.3.98.6). Catalysed by AdoMet-dependent heme synthase: SULC_2653.

## Lipoic acid biosynthesis, plants and bacteria, octanoyl-ACP => dihydrolipoyl-E2/H (module M00881, partly present)
1) Octanoyl-[acp] => [Lipoyl-carrier protein E2]-N6-octanoyl-L-lysine. Reaction R12427. No gene is listed for this step.
2) [Lipoyl-carrier protein E2]-N6-octanoyl-L-lysine => Enzyme N6-(dihydrolipoyl)lysine. [Lipoyl-carrier protein E2]-N6-octanoyl-L-lysine + [Fe-S] cluster scaffold protein carrying a [4Fe-4S]2+ cluster + 2 S-Adenosyl-L-methionine + 2 Reduced [2Fe-2S] ferredoxin + 8 H+ <=> Enzyme N6-(dihydrolipoyl)lysine + [Fe-S] cluster scaffold protein + 2 Hydrogen sulfide + 4 Fe2+ + 2 L-Methionine + 2 5'-Deoxyadenosine + 2 Oxidized [2Fe-2S] ferredoxin (R12423, EC 2.8.1.8). Catalysed by lipoyl synthase: lipA (SULC_0934).
3) From the substrate of step 1: Octanoyl-[acp] => [Glycine cleavage system H]-N6-octanoyl-L-lysine. Reaction R12428. No gene is listed for this step.
4) [Glycine cleavage system H]-N6-octanoyl-L-lysine => Dihydrolipoylprotein. [Glycine cleavage system H]-N6-octanoyl-L-lysine + [Fe-S] cluster scaffold protein carrying a [4Fe-4S]2+ cluster + 2 S-Adenosyl-L-methionine + 2 Reduced [2Fe-2S] ferredoxin + 8 H+ <=> Dihydrolipoylprotein + [Fe-S] cluster scaffold protein + 2 Hydrogen sulfide + 4 Fe2+ + 2 L-Methionine + 2 5'-Deoxyadenosine + 2 Oxidized [2Fe-2S] ferredoxin (R12424, EC 2.8.1.8). Catalysed by lipoyl synthase: lipA.

## Further reactions
L-Glutamate => L-Glutamyl-tRNA(Glu). tRNA(Glu) + L-Glutamate + ATP <=> L-Glutamyl-tRNA(Glu) + Diphosphate + AMP (R05578, EC 6.1.1.17). Catalysed by glutamyl-tRNA synthetase: SULC_1106.
3-Ketoglutaryl-[acp] methyl ester => 3-Hydroxyglutaryl-[acp] methyl ester. 3-Ketoglutaryl-[acp] methyl ester + NADPH + H+ <=> 3-Hydroxyglutaryl-[acp] methyl ester + NADP+ (R10116, EC 1.1.1.100). Catalysed by 3-oxoacyl-[acyl-carrier protein] reductase: SULC_0088, SULC_0302, fabG (SULC_0893), SULC_1984.
3-Ketopimeloyl-[acp] methyl ester => 3-Hydroxypimeloyl-[acp] methyl ester. 3-Ketopimeloyl-[acp] methyl ester + NADPH + H+ <=> 3-Hydroxypimeloyl-[acp] methyl ester + NADP+ (R10120, EC 1.1.1.100). Catalysed by 3-oxoacyl-[acyl-carrier protein] reductase: SULC_0088, SULC_0302, fabG, SULC_1984.
Adenylyl-[sulfur-carrier protein] => Thiocarboxy-[sulfur-carrier protein]. [Enzyme]-S-sulfanylcysteine + Adenylyl-[sulfur-carrier protein] + Reduced acceptor <=> AMP + Thiocarboxy-[sulfur-carrier protein] + [Enzyme]-cysteine + Acceptor (R07461, EC 2.8.1.4). Catalysed by tRNA uracil 4-sulfurtransferase: thiI (SULC_1350).
Demethylmenaquinol => Menaquinol. Demethylmenaquinol + S-Adenosyl-L-methionine <=> Menaquinol + S-Adenosyl-L-homocysteine (R09736, EC 2.1.1.163). Catalysed by demethylmenaquinone methyltransferase / 2-methoxy-6-polyprenyl-1,4-benzoquinol methylase: SULC_2621.
4-Hydroxybenzoate + all-trans-Polyprenyl diphosphate => 4-Hydroxy-3-polyprenylbenzoate. all-trans-Polyprenyl diphosphate + 4-Hydroxybenzoate <=> 4-Hydroxy-3-polyprenylbenzoate + Diphosphate (R05000, EC 2.5.1.39). Catalysed by 4-hydroxybenzoate polyprenyltransferase: SULC_1137.
4-Hydroxy-3-polyprenylbenzoate => 2-Polyprenylphenol. 2-Polyprenylphenol + CO2 <=> 4-Hydroxy-3-polyprenylbenzoate (R04985, EC 4.1.1.98). Catalysed by 4-hydroxy-3-polyprenylbenzoate decarboxylase: SULC_1894; flavin prenyltransferase: SULC_1456.
2-Methoxy-6-all-trans-polyprenyl-1,4-benzoquinol => 5-Methoxy-2-methyl-3-(all-trans-polyprenyl)benzene-1,4-diol. S-Adenosyl-L-methionine + 2-Methoxy-6-all-trans-polyprenyl-1,4-benzoquinol <=> S-Adenosyl-L-homocysteine + 5-Methoxy-2-methyl-3-(all-trans-polyprenyl)benzene-1,4-diol (R09737, EC 2.1.1.201). Catalysed by demethylmenaquinone methyltransferase / 2-methoxy-6-polyprenyl-1,4-benzoquinol methylase: SULC_2621.
L-Formylkynurenine => L-Kynurenine. L-Formylkynurenine + H2O <=> Formate + L-Kynurenine (R01959, EC 3.5.1.9). Catalysed by arylformamidase: SULC_0848.
D-Mannose 1-phosphate => GDP-mannose. GTP + D-Mannose 1-phosphate <=> Diphosphate + GDP-mannose (R00885, EC 2.7.7.13). Catalysed by mannose-1-phosphate guanylyltransferase: SULC_1335.
beta-D-Glucuronoside => D-Glucuronate. H2O + beta-D-Glucuronoside <=> D-Glucuronate + Alcohol (R01478, EC 3.2.1.31). Catalysed by beta-glucuronidase: SULC_0815.
Tetrahydrofolate => 5,10-Methylenetetrahydrofolate. 5,10-Methylenetetrahydrofolate + Glycine + H2O <=> Tetrahydrofolate + L-Serine (R00945, EC 2.1.2.1). Catalysed by glycine hydroxymethyltransferase: SULC_1637.
D-Ribose 5-phosphate + D-Glyceraldehyde 3-phosphate + L-Glutamine => Pyridoxal phosphate. D-Ribose 5-phosphate + D-Glyceraldehyde 3-phosphate + L-Glutamine <=> Pyridoxal phosphate + L-Glutamate + 3 H2O + Orthophosphate (R10089, EC 4.3.3.6). Catalysed by pyridoxal 5'-phosphate synthase pdxS subunit: pdxS (SULC_1664); pyridoxal 5'-phosphate synthase pdxT subunit: pdxT (SULC_1665).
Phylloquinone => Phylloquinol. Phylloquinone + NADH + H+ <=> Phylloquinol + NAD+ (R03816, EC 1.6.5.2). Catalysed by NAD(P)H dehydrogenase (quinone): SULC_0931.
Heme => Heme O. Heme + H2O + trans,trans-Farnesyl diphosphate <=> Heme O + Diphosphate (R07411, EC 2.5.1.141). Catalysed by heme o synthase: SULC_1741.
GTP => 7,8-Dihydroneopterin 3'-triphosphate. GTP + H2O <=> 7,8-Dihydroneopterin 3'-triphosphate + Formate (R00424, EC 3.5.4.16). Catalysed by GTP cyclohydrolase IA: folE (SULC_1381).
4-Methyl-5-(2-phosphooxyethyl)thiazole + 4-Amino-5-hydroxymethyl-2-methylpyrimidine diphosphate => Thiamin monophosphate. 4-Amino-5-hydroxymethyl-2-methylpyrimidine diphosphate + 4-Methyl-5-(2-phosphooxyethyl)thiazole <=> Diphosphate + Thiamin monophosphate (R03223, EC 2.5.1.3). Catalysed by hydroxymethylpyrimidine kinase / phosphomethylpyrimidine kinase / thiamine-phosphate diphosphorylase: thiD; thiamine-phosphate diphosphorylase: SULC_1055.
Menaquinone => Menaquinol. Menaquinone + H+ + NADH <=> Menaquinol + NAD+ (R02964, EC 1.6.5.2). Catalysed by NAD(P)H dehydrogenase (quinone): SULC_0931.
NAD+ => NADP+. ATP + NAD+ <=> ADP + NADP+ (R00104, EC 2.7.1.23). Catalysed by NAD+ kinase: SULC_0035.
Thiamine => 5-(2-Hydroxyethyl)-4-methylthiazole + 4-Amino-5-hydroxymethyl-2-methylpyrimidine. Thiamine + H2O <=> 4-Amino-5-hydroxymethyl-2-methylpyrimidine + 5-(2-Hydroxyethyl)-4-methylthiazole + H+ (R02133, EC 3.5.99.2). Catalysed by thiaminase (transcriptional activator TenA): SULC_0023, tenA (SULC_0402).
4-Amino-5-hydroxymethyl-2-methylpyrimidine => 4-Amino-2-methyl-5-(phosphooxymethyl)pyrimidine. ATP + 4-Amino-5-hydroxymethyl-2-methylpyrimidine <=> ADP + 4-Amino-2-methyl-5-(phosphooxymethyl)pyrimidine (R03471, EC 2.7.1.49). Catalysed by hydroxymethylpyrimidine kinase / phosphomethylpyrimidine kinase / thiamine-phosphate diphosphorylase: thiD.
Enzyme N6-(dihydrolipoyl)lysine <=> Enzyme N6-(lipoyl)lysine. Enzyme N6-(dihydrolipoyl)lysine + NAD+ <=> Enzyme N6-(lipoyl)lysine + NADH + H+ (R07618, EC 1.8.1.4). Catalysed by dihydrolipoyl dehydrogenase: SULC_0364, SULC_2125, SULC_2387, SULC_2418.
L-Methionine => S-Adenosyl-L-methionine. Orthophosphate + Diphosphate + S-Adenosyl-L-methionine <=> ATP + L-Methionine + H2O (R00177, EC 2.5.1.6). Catalysed by S-adenosylmethionine synthetase: SULC_1215.
Nicotinate => Nicotinate D-ribonucleotide. Nicotinate D-ribonucleotide + Diphosphate + ADP + Orthophosphate <=> Nicotinate + 5-Phospho-alpha-D-ribose 1-diphosphate + ATP + H2O + H+ (R01724, EC 6.3.4.21). Catalysed by nicotinate phosphoribosyltransferase: SULC_1371.
Cob(I)alamin => Cobamide coenzyme. ATP + Cob(I)alamin <=> Triphosphate + Cobamide coenzyme (R01492, EC 2.5.1.17). Catalysed by cob(I)alamin adenosyltransferase: SULC_1394, SULC_1680.
5,6,7,8-Tetrahydromethanopterin => Tetrahydrosarcinapterin. ATP + 5,6,7,8-Tetrahydromethanopterin + L-Glutamate <=> ADP + Orthophosphate + Tetrahydrosarcinapterin (R09594, EC 6.3.2.33). Catalysed by tetrahydromethanopterin:alpha-L-glutamate ligase: SULC_0150.
Reduced FMN => Dimethylbenzimidazole. Reduced FMN + Oxygen <=> Dimethylbenzimidazole + D-Erythrose 4-phosphate + H2O (R09083, EC 1.13.11.79). Catalysed by 5,6-dimethylbenzimidazole synthase: bluB (SULC_0365).
Octanoic acid => [Lipoyl-carrier protein E2]-N6-octanoyl-L-lysine. ATP + Octanoic acid + Lipoyl-carrier protein E2 <=> [Lipoyl-carrier protein E2]-N6-octanoyl-L-lysine + AMP + Diphosphate (R12429, EC 6.3.1.20). Catalysed by lipoate---protein ligase: SULC_0932, SULC_0935, SULC_2065, SULC_2116.

## Modules complete in this genome
Adenine ribonucleotide biosynthesis, IMP => ADP,ATP (M00049)
De novo pyrimidine biosynthesis, glutamine (+ PRPP) => UMP (M00051)
Pyrimidine ribonucleotide biosynthesis, UMP => UDP/UTP,CDP/CTP (M00052)
Molybdenum cofactor biosynthesis, GTP => molybdenum cofactor (M00880)
Pyridoxal phosphate biosynthesis, R5P + glyceraldehyde-3P + glutamine => pyridoxal-P (M00916)
Thiamine biosynthesis, archaea, AIR (+ NAD+) => TMP/TPP (M00896)
